One subsystem of Treg_SpecificModel_matlab (HelikarLab/COMO), a genome-scale metabolic model of Homo sapiens: 1582 reactions and 213 genes (part 11 of 12).

- H+ [extracellular] + Tyrosyl-Cysteinyl-Glycine [extracellular] ⇌ H+ [cytoplasm] + Tyrosyl-Cysteinyl-Glycine [cytoplasm]. Transport of TyrCysGly, Extracellular, encoded by SLC15A1 or SLC15A2.
- H+ [extracellular] + Tyrosyl-Cysteinyl-Threonine [extracellular] ⇌ H+ [cytoplasm] + Tyrosyl-Cysteinyl-Threonine [cytoplasm]. Transport of TyrCysThr, Extracellular, encoded by SLC15A1 or SLC15A2.
- H+ [extracellular] + Tyrosyl-Glutamate [extracellular] ⇌ H+ [cytoplasm] + Tyrosyl-Glutamate [cytoplasm]. Transport of TyrGlu, Extracellular, encoded by SLC15A1 or SLC15A2.
- H+ [extracellular] + Tyrosyl-Leucyl-Arginine [extracellular] ⇌ H+ [cytoplasm] + Tyrosyl-Leucyl-Arginine [cytoplasm]. Transport of TyrLeuArg, Extracellular, encoded by SLC15A1 or SLC15A2.
- H+ [extracellular] + Tyrosyl-Phenylalanyl-Tyrosine [extracellular] ⇌ H+ [cytoplasm] + Tyrosyl-Phenylalanyl-Tyrosine [cytoplasm]. Transport of TyrPhetyr, Extracellular, encoded by SLC15A1 or SLC15A2.
- H+ [extracellular] + Tyrosyl-Threonine [extracellular] ⇌ H+ [cytoplasm] + Tyrosyl-Threonine [cytoplasm]. Transport of TyrThr, Extracellular, encoded by SLC15A1 or SLC15A2.
- H+ [extracellular] + Tyrosyl-Tryptophanyl-Phenylalanine [extracellular] ⇌ H+ [cytoplasm] + Tyrosyl-Tryptophanyl-Phenylalanine [cytoplasm]. Transport of TyrTrpPhe, Extracellular, encoded by SLC15A1 or SLC15A2.
- H+ [extracellular] + Tyrosyl-Tyrosine [extracellular] ⇌ H+ [cytoplasm] + Tyrosyl-Tyrosine [cytoplasm]. Transport of Tyrtyr, Extracellular, encoded by SLC15A1 or SLC15A2.
- H+ [extracellular] + Tyrosyl-Valyl-Methionine [extracellular] ⇌ H+ [cytoplasm] + Tyrosyl-Valyl-Methionine [cytoplasm]. Transport of TyrValMet, Extracellular, encoded by SLC15A1 or SLC15A2.
- 2 Sodium [extracellular] + Ursocholic acid; 3alpha,7beta,12alpha-Trihydroxy-5beta-cholan-24-oic acid; 3alpha,7beta,12alpha-Trihydroxy-5beta-cholanic acid; 7beta-Hydroxyisocholic acid; 7-Epicholic acid [extracellular] → 2 Sodium [cytoplasm] + Ursocholic acid; 3alpha,7beta,12alpha-Trihydroxy-5beta-cholan-24-oic acid; 3alpha,7beta,12alpha-Trihydroxy-5beta-cholanic acid; 7beta-Hydroxyisocholic acid; 7-Epicholic acid [cytoplasm]. Ursocholic acid transport via sodium cotransport, encoded by ((SLC10A1)) or ((SLC10A2)). The Na+-taurocholic acid co-transporting polypeptide (NTCP; SLC10A1) is one of the main transporters on the sinusoidal membrane of the hepatocytes. The apical sodium dependent bile acid transporter (ASBT; SLC10A2) is the major transporter on the brush border membrane of  the ileal enterocyte. AH
- Ursodeoxycholate [extracellular] + 2 Sodium [extracellular] → Ursodeoxycholate [cytoplasm] + 2 Sodium [cytoplasm]. Ursodeoxycholic acid transport via sodium cotransport, encoded by ((SLC10A1)) or ((SLC10A2)). The Na+-taurocholic acid co-transporting polypeptide (NTCP; SLC10A1) is one of the main transporters on the sinusoidal membrane of the hepatocytes. The apical sodium dependent bile acid transporter (ASBT; SLC10A2) is the major transporter on the brush border membrane of  the ileal enterocyte. AH
- Uridine-5'-Diphosphate-Glucuronate [extracellular] ⇌ Uridine-5'-Diphosphate-Glucuronate [cytoplasm]. Transport of UDP-Glucuronate, no gene assigned.
- Urate [cytoplasm] → Urate [extracellular]. Urate export from cytosol, no gene assigned.
- Urocanate [cytoplasm] ⇌ Urocanate [extracellular]. Transport of Urocanate, no gene assigned. no evidence for such reaction,diffusion is assumed.
- Urea [extracellular] ⇌ Urea [cytoplasm]. Urea transport via facilitate diffusion, encoded by SLC5A1 or SLC14A1 or SLC5A5 or SLC14A2.
- H2O [extracellular] + Urea [extracellular] ⇌ H2O [cytoplasm] + Urea [cytoplasm]. Urea, water cotransport, encoded by SLC5A1.
- Uridine [extracellular] ⇌ Uridine [cytoplasm]. Uridine facilated transport in cytosol, encoded by SLC29A2 or SLC29A1.
- H+ [extracellular] + Valyl-Arginyl-Glycine [extracellular] ⇌ H+ [cytoplasm] + Valyl-Arginyl-Glycine [cytoplasm]. Transport of ValArgGly, Extracellular, encoded by SLC15A1 or SLC15A2.
- H+ [extracellular] + Valyl-Histidyl-Asparagine [extracellular] ⇌ H+ [cytoplasm] + Valyl-Histidyl-Asparagine [cytoplasm]. Transport of ValHisAsn, Extracellular, encoded by SLC15A1 or SLC15A2.
- H+ [extracellular] + Valyl-Leucyl-Phenylalanine [extracellular] ⇌ H+ [cytoplasm] + Valyl-Leucyl-Phenylalanine [cytoplasm]. Transport of ValLeuPhe, Extracellular, encoded by SLC15A1 or SLC15A2.
- H+ [extracellular] + Valyl-Lysyl-Tyrosine [extracellular] ⇌ H+ [cytoplasm] + Valyl-Lysyl-Tyrosine [cytoplasm]. Transport of ValLystyr, Extracellular, encoded by SLC15A1 or SLC15A2.
- H+ [extracellular] + Valyl-Phenylalanyl-Arginine [extracellular] ⇌ H+ [cytoplasm] + Valyl-Phenylalanyl-Arginine [cytoplasm]. Transport of ValPheArg, Extracellular, encoded by SLC15A1 or SLC15A2.
- H+ [extracellular] + Valyl-Prolyl-Tryptophan [extracellular] ⇌ H+ [cytoplasm] + Valyl-Prolyl-Tryptophan [cytoplasm]. Transport of ValProTrp, Extracellular, encoded by SLC15A1 or SLC15A2.
- H+ [extracellular] + Valyl-Seryl-Arginine [extracellular] ⇌ H+ [cytoplasm] + Valyl-Seryl-Arginine [cytoplasm]. Transport of ValSerArg, Extracellular, encoded by SLC15A1 or SLC15A2.
- L-Valine [extracellular] ⇌ L-Valine [cytoplasm]. L-valine transport via diffusion (extracellular to cytosol), encoded by SLC43A1 or SLC43A2.
- H+ [extracellular] + Valyl-Tryptophanyl-Phenylalanine [extracellular] ⇌ H+ [cytoplasm] + Valyl-Tryptophanyl-Phenylalanine [cytoplasm]. Transport of ValTrpPhe, Extracellular, encoded by SLC15A1 or SLC15A2.
- H+ [extracellular] + Valyl-Tryptophanyl-Valine [extracellular] ⇌ H+ [cytoplasm] + Valyl-Tryptophanyl-Valine [cytoplasm]. Transport of ValTrpVal, Extracellular, encoded by SLC15A1 or SLC15A2.
- H+ [extracellular] + Valyl-Valine [extracellular] ⇌ H+ [cytoplasm] + Valyl-Valine [cytoplasm]. Transport of ValVal, Extracellular, encoded by SLC15A1 or SLC15A2.
- Vanil-Lactate [cytoplasm] → Vanil-Lactate [extracellular]. Secretion of Vanil-Lactate, no gene assigned. Aromatic l-aminoacid decarboxylase (AADC) deficiency is a neurotransmitter defect leading to a combined deficiency of catecholamines and serotonin. Patients are usually detected in infancy due to developmental delay, hypotonia, and extrapyramidal movements. Diagnosis is based on an abnormal neurotransmitter metabolite profile in CSF and reduced AADC activity in plasma. An elevation of vanillactic acid (VLA) has been described as the only abnormality detected in organic acid analysis (OA) of urine. We report a patient who presented in the neonatal period with lethargy, hypotonia, metabolic acid
- Calciol [cytoplasm] → Calciol [extracellular]. Vitamin D3 release, no gene assigned. I am not sure how vitamin D3 is released from Skin cells based on Vitamins, G.F.M. Ball,2004, Blackwell publishing, 1st ed (book) pg.193 IT
- ATP [cytoplasm] + H2O [cytoplasm] + W-Hydroxyl Arachidonic Acid [cytoplasm] → ADP [cytoplasm] + H+ [cytoplasm] + Orthophosphate [cytoplasm] + W-Hydroxyl Arachidonic Acid [extracellular]. Transport of W-Hydroxyl Arachidonic Acid, Active Transport, no gene assigned. energy required for efflux of long chain fatty acids. We surmised that E. coli already possesses the ability to secrete FFA via native drug efflux pumps or other transport machinery and sought to identify the genes responsible in this study such that they could be overexpressed to allow improved production of FFA.
- Omega Hydroxy Dodecanoate (N-C12:0) [extracellular] ⇌ Omega Hydroxy Dodecanoate (N-C12:0) [cytoplasm]. Xenobiotic transport, no gene assigned. unknown mechanism, related cyp P450 metabolism reactions NJ
- Omega Hydroxy Hexadecanoate (N-C16:0) [extracellular] ⇌ Omega Hydroxy Hexadecanoate (N-C16:0) [cytoplasm]. Xenobiotic transport, no gene assigned. unknown mechanism, related cyp P450 metabolism reactions NJ
- W Hydroxy Testosterone [cytoplasm] ⇌ W Hydroxy Testosterone [extracellular]. Omega hydroxy testosterone transport, no gene assigned. details of metabolism, etc are unknown - allwoed to be exported presently - unknown mechanism NJ
- Omega Hydroxy Tetradecanoate (N-C14:0) [extracellular] ⇌ Omega Hydroxy Tetradecanoate (N-C14:0) [cytoplasm]. Xenobiotic transport, no gene assigned. unknown mechanism, related cyp P450 metabolism reactions NJ
- Xanthine [extracellular] ⇌ Xanthine [cytoplasm]. XANtr, no gene assigned.
- Xanthylic Acid [extracellular] ⇌ Xanthylic Acid [cytoplasm]. Transport of XMP, no gene assigned.
- (24S)-24-Hydroxycholesterol [cytoplasm] → (24S)-24-Hydroxycholesterol [extracellular]. Transport of (24S)-24-Hydroxycholesterol, Extracellular Space, within Lipoproteins, no gene assigned. Lipids, retinyl palmitate, squalene and non-cholesterol sterols were measured at baseline and after 3, 4, 6, 9, 12 and 24 h postprandially in plasma, chylomicron, VLDL and VLDL bottom and, in six randomly chosen subjects, also in IDL, LDL and HDL. In the fasting samples, squalene was mainly transported in LDL and HDL, whereas in squalene-supplemented postprandium most of squalene was carried in the triglyceride-rich lipoproteins. Postprandial squalene and retinyl palmitate curves closely resembled each other. After the squalene-enriched dietary fat load, squalene was significantly increased co
- 25-Hydroxycholesterol [cytoplasm] → 25-Hydroxycholesterol [extracellular]. Transport of 25-Hydroxycholesterol, Extracellular Space, within Lipoproteins, no gene assigned. Lipids, retinyl palmitate, squalene and non-cholesterol sterols were measured at baseline and after 3, 4, 6, 9, 12 and 24 h postprandially in plasma, chylomicron, VLDL and VLDL bottom and, in six randomly chosen subjects, also in IDL, LDL and HDL. In the fasting samples, squalene was mainly transported in LDL and HDL, whereas in squalene-supplemented postprandium most of squalene was carried in the triglyceride-rich lipoproteins. Postprandial squalene and retinyl palmitate curves closely resembled each other. After the squalene-enriched dietary fat load, squalene was significantly increased co
- 27-Hydroxycholesterol [cytoplasm] → 27-Hydroxycholesterol [extracellular]. Transport of 26-Hydroxycholesterol, Extracellular Space, within Lipoproteins, no gene assigned. Lipids, retinyl palmitate, squalene and non-cholesterol sterols were measured at baseline and after 3, 4, 6, 9, 12 and 24 h postprandially in plasma, chylomicron, VLDL and VLDL bottom and, in six randomly chosen subjects, also in IDL, LDL and HDL. In the fasting samples, squalene was mainly transported in LDL and HDL, whereas in squalene-supplemented postprandium most of squalene was carried in the triglyceride-rich lipoproteins. Postprandial squalene and retinyl palmitate curves closely resembled each other. After the squalene-enriched dietary fat load, squalene was significantly increased co
- ATP [cytoplasm] + H2O [cytoplasm] + 5Beta-Cholestane-3Alpha,7Alpha,26-Triol [cytoplasm] → ADP [cytoplasm] + H+ [cytoplasm] + Orthophosphate [cytoplasm] + 5Beta-Cholestane-3Alpha,7Alpha,26-Triol [extracellular]. Transport of 5Beta-Cholestane-3Alpha, 7Alpha, 26-Triol, Active Transport, encoded by ABCB11 or ABCC3 or ABCC11.
- Sodium [cytoplasm] + 5Beta-Cholestane-3Alpha,7Alpha,26-Triol [cytoplasm] ⇌ Sodium [extracellular] + 5Beta-Cholestane-3Alpha,7Alpha,26-Triol [extracellular]. Transport of 5Beta-Cholestane-3Alpha, 7Alpha, 26-Triol, Sodium Symport, encoded by SLC10A1.
- ATP [cytoplasm] + H2O [cytoplasm] + 7Alpha-Hydroxycholest-4-En-3-One [cytoplasm] → ADP [cytoplasm] + H+ [cytoplasm] + Orthophosphate [cytoplasm] + 7Alpha-Hydroxycholest-4-En-3-One [extracellular]. Transport of 7Alpha-Hydroxycholest-4-En-3-One, Active Transport, encoded by ABCB11 or ABCC3 or ABCC11.
- Sodium [cytoplasm] + 7Alpha-Hydroxycholest-4-En-3-One [cytoplasm] ⇌ Sodium [extracellular] + 7Alpha-Hydroxycholest-4-En-3-One [extracellular]. Transport of 7Alpha-Hydroxycholest-4-En-3-One, Sodium Symport, encoded by SLC10A1.
- ATP [cytoplasm] + H2O [cytoplasm] + 7Alpha,12Alpha-Dihydroxycholest-4-En-3-One [cytoplasm] → ADP [cytoplasm] + H+ [cytoplasm] + Orthophosphate [cytoplasm] + 7Alpha,12Alpha-Dihydroxycholest-4-En-3-One [extracellular]. Transport of 7Alpha, 12Alpha-Dihydroxycholest-4-En-3-One, Active Transport, encoded by ABCB11 or ABCC3 or ABCC11.
- 1-Linoleoyl-Cholesterol, Cholesterol-Ester (18:2, Delta 9, 12) [extracellular] ⇌ 1-Linoleoyl-Cholesterol, Cholesterol-Ester (18:2, Delta 9, 12) [cytoplasm]. Transport of 1-Gamma-Linolenoyl-Cholesterol, Cholesterol-Ester (18:2, Delta 9, 12), no gene assigned. Added during debugging the metabolomic data sets, to enable their uptake by kidney and flux consistency in blood circulation.
- 1-Gamma-Linolenoyl-Cholesterol, Cholesterol-Ester (18:3, Delta 6, 9, 12) [extracellular] ⇌ 1-Gamma-Linolenoyl-Cholesterol, Cholesterol-Ester (18:3, Delta 6, 9, 12) [cytoplasm]. Transport of 1-Gamma-Linolenoyl-Cholesterol, Cholesterol-Ester (18:3, Delta 6, 9, 12), no gene assigned. Added during debugging the metabolomic data sets, to enable their uptake by kidney and flux consistency in blood circulation.
- 1-Timnodnoyl-Cholesterol, Cholesterol-Ester (20:5, Delta 5,8,11,14,17) [extracellular] ⇌ 1-Timnodnoyl-Cholesterol, Cholesterol-Ester (20:5, Delta 5,8,11,14,17) [cytoplasm]. Transport of 1-Timnodnoyl-Cholesterol, Cholesterol-Ester (20:5, Delta 5, 8, 11, 14, 17), no gene assigned. Added during debugging the metabolomic data sets, to enable their uptake by kidney and flux consistency in blood circulation.
- Cholesteryl Docosahexanoate, Cholesterol-Ester (22:6, Delta 4,7,10,13,16,19) [extracellular] ⇌ Cholesteryl Docosahexanoate, Cholesterol-Ester (22:6, Delta 4,7,10,13,16,19) [cytoplasm]. Transport of Cholesteryl Docosahexanoate, Cholesterol-Ester (22:6, Delta 4, 7, 10, 13, 16, 19), no gene assigned. Added during debugging the metabolomic data sets, to enable their uptake by kidney and flux consistency in blood circulation.
- Cholesterol Ester [extracellular] ⇌ Cholesterol Ester [cytoplasm]. Cholesterol ester transporter, no gene assigned.
- Cholesterol Ester [extracellular] ⇌ Cholesterol Ester [cytoplasm]. Cholesterol ester transporter, no gene assigned.
- (24S)-7Alpha,24-Dihydroxycholesterol [cytoplasm] ⇌ (24S)-7Alpha,24-Dihydroxycholesterol [extracellular]. 24 trihydroxy cholesterol transport, no gene assigned. unknown mechanism NJ
- 7Alpha,25-Dihydroxycholesterol [cytoplasm] ⇌ 7Alpha,25-Dihydroxycholesterol [extracellular]. 25 trihydroxy cholesterol transport, no gene assigned. unknown mechanism NJ
- 7Alpha,27-Dihydroxycholesterol [cytoplasm] ⇌ 7Alpha,27-Dihydroxycholesterol [extracellular]. 27 trihydroxy cholesterol transport, no gene assigned. unknown mechanism NJ
- Xanthosine [extracellular] ⇌ Xanthosine [cytoplasm]. Transport of Xanthosine, no gene assigned.
- Xylitol [extracellular] ⇌ Xylitol [cytoplasm]. Xylitol transport via passive diffusion, no gene assigned.
- D-Xylulose [cytoplasm] ⇌ D-Xylulose [extracellular]. Assumed Passive Diffusion into Extracellular Space, no gene assigned. no evidence found for specific transporter
- L-Xylulose [cytoplasm] ⇌ L-Xylulose [extracellular]. Assumed Passive Diffusion into Extracellular Space, no gene assigned. no evidence found for specific transporter
- (+)-Gama-Tocopherol [extracellular] → (+)-Gama-Tocopherol [cytoplasm]. Gamma-Tocopherol (Vit. E) transport, no gene assigned.
- 12-Hydroperoxyeicosa-5,8,10,14-tetraenoate [cytoplasm] + ATP [cytoplasm] + H2O [cytoplasm] → 12-Hydroperoxyeicosa-5,8,10,14-tetraenoate [extracellular] + ADP [cytoplasm] + H+ [cytoplasm] + Orthophosphate [cytoplasm]. Transport of 12-Hydroperoxyeicosa-5, 8, 10, 14-Tetraenoate, by FATP (EC 3.1.1.4), no gene assigned. long chain transport requires ATP. We surmised that E. coli already possesses the ability to secrete FFA via native drug efflux pumps or other transport machinery and sought to identify the genes responsible in this study such that they could be overexpressed to allow improved production of FFA.
- 12-Hydroperoxyeicosa-5,8,10,14-tetraenoate [extracellular] → 12-Hydroperoxyeicosa-5,8,10,14-tetraenoate [cytoplasm]. Transport of 12-Hydroperoxyeicosa-5, 8, 10, 14-Tetraenoate, by Diffusion, no gene assigned.
- 15S-Hydroperoxyeicosatetraenoate [cytoplasm] + ATP [cytoplasm] + H2O [cytoplasm] → 15S-Hydroperoxyeicosatetraenoate [extracellular] + ADP [cytoplasm] + H+ [cytoplasm] + Orthophosphate [cytoplasm]. Transport of 15(S)-HPETE, Active Transport (EC 3.1.1.4), no gene assigned. Energy required for efflux of long chain fatty acids. We surmised that E. coli already possesses the ability to secrete FFA via native drug efflux pumps or other transport machinery and sought to identify the genes responsible in this study such that they could be overexpressed to allow improved production of FFA.
- 15S-Hydroperoxyeicosatetraenoate [extracellular] → 15S-Hydroperoxyeicosatetraenoate [cytoplasm]. Transport of 15(S)-HPETE, Diffusion, no gene assigned.
- 1-Methylnicotinamide [extracellular] ⇌ 1-Methylnicotinamide [cytoplasm]. Transport of 1-Methylnicotinamide, no gene assigned. curation of Harvey. Addition of new rxns to Recon for enabling accurate whole-body physiology. Genes/proteins for the metabolic reactions occurance in the respective organ come from Human proteome data by Kim et al. Corresponding metabolites needed to be mentioned with transport reactions.
- 1-Methylnicotinamide [cytoplasm] + ATP [cytoplasm] + H2O [cytoplasm] → 1-Methylnicotinamide [extracellular] + ADP [cytoplasm] + H+ [cytoplasm] + Orthophosphate [cytoplasm]. N1-Methylnicotinamide transport, no gene assigned. IT based on information in Bender, 2003, 2nd Ed., Nutritional Biochemistry of the Vitamins, p. 206
- (S)-3-Aminoisobutyric Acid [extracellular] + 2 Sodium [extracellular] ⇌ (S)-3-Aminoisobutyric Acid [cytoplasm] + 2 Sodium [cytoplasm]. 3-Amino-Isobutyrate Transport, Sodium Symport, no gene assigned. transport mechanism similar to 4-Aminobutyrate (GABA) is assumed.
- (S)-3-Aminoisobutyric Acid [extracellular] + H+ [extracellular] ⇌ (S)-3-Aminoisobutyric Acid [cytoplasm] + H+ [cytoplasm]. 3-Amino-Isobutyrate Transport, Proton Symport, no gene assigned. transport mechanism similar to 4-Aminobutyrate (GABA) is assumed.
- (S)-3-Aminoisobutyric Acid [cytoplasm] → (S)-3-Aminoisobutyric Acid [extracellular]. HMR_8090, no gene assigned.
- 5-Amino-4-Oxopentanoate [cytoplasm] + 2 H+ [cytoplasm] ⇌ 5-Amino-4-Oxopentanoate [extracellular] + 2 H+ [extracellular]. Transport of 5-Amino-4-Oxopentanoate, Proton Symport, no gene assigned.
- 5-Amino-4-Oxopentanoate [extracellular] + H+ [extracellular] → 5-Amino-4-Oxopentanoate [cytoplasm] + H+ [cytoplasm]. 5 Aminolevulinate transport in via proton symport, no gene assigned. taken from RBC model
- N-Acetylneuraminate [extracellular] + H+ [extracellular] → N-Acetylneuraminate [cytoplasm] + H+ [cytoplasm]. N-acetylneuraminate proton symport, no gene assigned. taken from RBC model
- N-Acetylneuraminate [cytoplasm] → N-Acetylneuraminate [extracellular]. N-Acetylneuraminate Export, no gene assigned. Systematic prediction of health-relevant human-microbial co-metabolism through a computational framework
- O-Acetylcarnitine [cytoplasm] + Sodium [cytoplasm] ⇌ O-Acetylcarnitine [extracellular] + Sodium [extracellular]. Transport of O-Acetylcarnitine, encoded by SLC22A5.
- O-Acetylcarnitine [extracellular] ⇌ O-Acetylcarnitine [cytoplasm]. Transport of Acetyl Carnitine, no gene assigned. Added during debugging the metabolomic data sets, to enable their uptake by kidney only, and not other organs.
- 1-Alkyl 2-Lysoglycerol 3-Phosphocholine [cytoplasm] + ATP [cytoplasm] + H2O [cytoplasm] → ADP [cytoplasm] + 1-Alkyl 2-Lysoglycerol 3-Phosphocholine [extracellular] + H+ [cytoplasm] + Orthophosphate [cytoplasm]. 1-Alkyl 2-Acylglycerol 3-Phosphocholine Transport (EC 3.6.3.44, 3.6.3.1), encoded by ABCB4 or ABCA1 or ATP8B1 or ATP8B2 or ATP10A.
- 1-Alkyl 2-Lysoglycerol 3-Phosphocholine [extracellular] → 1-Alkyl 2-Lysoglycerol 3-Phosphocholine [cytoplasm]. AK2LGCHOLt1, no gene assigned. vescicular transport of phospholipids into the cell
- D-Alanine [cytoplasm] → D-Alanine [extracellular]. ALA-DTDe, no gene assigned. no specific transporter for exit of D-alanine could be found, so diffusion mechanism is assumed.
- D-Alanine [extracellular] + H+ [extracellular] ⇌ D-Alanine [cytoplasm] + H+ [cytoplasm]. D-alanine transport via proton symport, encoded by SLC36A1.
- (20S)-20-Hydroxypregn-4-En-3-One [extracellular] + ATP [cytoplasm] + H2O [cytoplasm] + Sodium [extracellular] → ADP [cytoplasm] + (20S)-20-Hydroxypregn-4-En-3-One [cytoplasm] + H+ [cytoplasm] + Sodium [cytoplasm] + Orthophosphate [cytoplasm]. Hydroxyprogesterone Transport, Active, no gene assigned.
- (20S)-20-Hydroxypregn-4-En-3-One [cytoplasm] ⇌ (20S)-20-Hydroxypregn-4-En-3-One [extracellular]. HMR_7977, no gene assigned.
- Biotin [extracellular] + H+ [extracellular] ⇌ Biotin [cytoplasm] + H+ [cytoplasm]. BTNt2, encoded by SLC16A1.
- Biotin [cytoplasm] → Biotin [extracellular]. Release of biotin across the basolatral membrane, no gene assigned. PMID 10064315. biotin release from the enterocytes along the baso-lateral membrane is carrier protein mediated, Na+ independant and eletroneutral (exact protein involved needs to be further investigated). However pantothenic acid seems to compete with biotin for uptake. also in the presence of pantothenate, more amount of biotin exits enterocytes (PMID: 10064315).
- ATP [cytoplasm] + Biotin [extracellular] + H2O [cytoplasm] + Sodium [extracellular] → ADP [cytoplasm] + Biotin [cytoplasm] + H+ [cytoplasm] + Sodium [cytoplasm] + Orthophosphate [cytoplasm]. Biotin transport via sodium symport, encoded by SLC5A6. _01-25-05 based on Wang et al., 1999, JBC, 274(21), 14875-14888. IT 03-07-05:replaced IT: now based on  Balamurugan et al, 2005, Am J Physiol Renal Physiol, 288, F823-831,2005
- ATP [cytoplasm] + Biotin [extracellular] + H2O [cytoplasm] + 2 Sodium [extracellular] → ADP [cytoplasm] + Biotin [cytoplasm] + H+ [cytoplasm] + 2 Sodium [cytoplasm] + Orthophosphate [cytoplasm]. BTNt3ile, encoded by SLC5A6.
- Biotin [extracellular] + 2 Sodium [extracellular] → Biotin [cytoplasm] + 2 Sodium [cytoplasm]. HMR 9609, encoded by SLC5A6.
- 11,12-Epoxyeicosatrienoic Acid [cytoplasm] + ATP [cytoplasm] + H2O [cytoplasm] → 11,12-Epoxyeicosatrienoic Acid [extracellular] + ADP [cytoplasm] + H+ [cytoplasm] + Orthophosphate [cytoplasm]. Transport of 11, 12-EET, FATP, no gene assigned. Energy involved in long chain fatty acid efflux. We surmised that E. coli already possesses the ability to secrete FFA via native drug efflux pumps or other transport machinery and sought to identify the genes responsible in this study such that they could be overexpressed to allow improved production of FFA.
- 11,12-Epoxyeicosatrienoic Acid [extracellular] → 11,12-Epoxyeicosatrienoic Acid [cytoplasm]. Transport of 11, 12-EET, Diffusion, no gene assigned.
- 14,15-Epoxy-5,8,11-Eicosatrienoic Acid [cytoplasm] + ATP [cytoplasm] + H2O [cytoplasm] → 14,15-Epoxy-5,8,11-Eicosatrienoic Acid [extracellular] + ADP [cytoplasm] + H+ [cytoplasm] + Orthophosphate [cytoplasm]. Transport of 14, 15-EET, Active Transport, no gene assigned. Energy required for efflux of long chain fatty acids. We surmised that E. coli already possesses the ability to secrete FFA via native drug efflux pumps or other transport machinery and sought to identify the genes responsible in this study such that they could be overexpressed to allow improved production of FFA.
- 14,15-Epoxy-5,8,11-Eicosatrienoic Acid [extracellular] → 14,15-Epoxy-5,8,11-Eicosatrienoic Acid [cytoplasm]. Transport of 14, 15-EET, Diffusion, no gene assigned.
- Calcium [extracellular] ⇌ Calcium [cytoplasm]. Calcium (Ca+2) transport via diffusion (extracellular to periplasm) (EC 3.6.3.8), no gene assigned. taken from RBC model
- ATP [cytoplasm] + Calcium [cytoplasm] + H2O [cytoplasm] → ADP [cytoplasm] + Calcium [extracellular] + H+ [extracellular] + Orthophosphate [cytoplasm]. CAATPS (EC 3.6.3.6), encoded by ATP2B3 or ATP2B2 or ATP2B1 or ATP2B4. PMID 7876199. plasma membrane version (SR and ER versions also exist) stoichiometry actually varies (number of Ca/ATP transported). See PMID: 7876199 NJ
- Calcium [cytoplasm] + 3 Sodium [extracellular] ⇌ Calcium [extracellular] + 3 Sodium [cytoplasm]. Calcium / sodium antiporter (1:3), reversible (EC 3.6.3.6), encoded by SLC8A3 or SLC8A1 or SLC8A2.
- Calcium [cytoplasm] + H+ [extracellular] + Homocarnosine [cytoplasm] ⇌ Calcium [extracellular] + H+ [cytoplasm] + Homocarnosine [extracellular]. Transport of Homocarnosine, no gene assigned. Here, we compare and contrast canonical membrane transport with a novel type of Ca(2+)-H+ coupling within cytoplasm, which produces uphill Ca2+ transport energized by spatial H+ ion gradients, and can result in the cytoplasmic compartmentalization of Ca2+ without requiring a partitioning membrane. The mechanism, demonstrated in mammalian myocytes, relies on diffusible cytoplasmic buffers, such as carnosine, homocarnosine and ATP, to which Ca2+ and H+ ions bind in an apparently competitive manner. These buffer molecules can actively recruit Ca2+ to acidic microdomains, in exchange for the movem
- (12S)-12-hydroxyheptadeca-5,8,10-trienoic acid (12S-HHT) [cytoplasm] + ATP [cytoplasm] + H2O [cytoplasm] → (12S)-12-hydroxyheptadeca-5,8,10-trienoic acid (12S-HHT) [extracellular] + ADP [cytoplasm] + H+ [cytoplasm] + Orthophosphate [cytoplasm]. Transport of 12S-HHT, FATP, no gene assigned. Energy required for efflux of long chain fatty acids. We surmised that E. coli already possesses the ability to secrete FFA via native drug efflux pumps or other transport machinery and sought to identify the genes responsible in this study such that they could be overexpressed to allow improved production of FFA.
- (12S)-12-hydroxyheptadeca-5,8,10-trienoic acid (12S-HHT) [extracellular] → (12S)-12-hydroxyheptadeca-5,8,10-trienoic acid (12S-HHT) [cytoplasm]. Transport of 12S-HHT by Diffusion, no gene assigned.
- 15-Hydroxy-(8Z,11Z,13E)-Eicosatrienoate [extracellular] + ATP [cytoplasm] + H2O [cytoplasm] → 15-Hydroxy-(8Z,11Z,13E)-Eicosatrienoate [cytoplasm] + ADP [cytoplasm] + H+ [cytoplasm] + Orthophosphate [cytoplasm]. Transport of 15-Hydroxy- (8Z, 11Z, 13E)-Eicosatrienoate, Active, encoded by SLC27A1 or SLC27A2 or SLC27A3 or SLC27A4 or SLC27A5 or SLC27A6. fatty acid transport proteins mediate the uptake of long and very long chain fatty acids. These transport proteins are widely distributed and thought to possess fatty acid activating properties. May requires other proteins also.
- 15-Hydroxy-(8Z,11Z,13E)-Eicosatrienoate [cytoplasm] + ATP [cytoplasm] + H2O [cytoplasm] → 15-Hydroxy-(8Z,11Z,13E)-Eicosatrienoate [extracellular] + ADP [cytoplasm] + H+ [cytoplasm] + Orthophosphate [cytoplasm]. Transport of 15-Hydroxy- (8Z, 11Z, 13E)-Eicosatrienoate, Active Transport, no gene assigned. Energy required for efflux of long chain fatty acids. We surmised that E. coli already possesses the ability to secrete FFA via native drug efflux pumps or other transport machinery and sought to identify the genes responsible in this study such that they could be overexpressed to allow improved production of FFA.
- 15(S)-(15R)-15-Hydroxyeicosa-5Z,8Z,11Z,13E,17Z-Pentaenoate [cytoplasm] + ATP [cytoplasm] + H2O [cytoplasm] → 15(S)-(15R)-15-Hydroxyeicosa-5Z,8Z,11Z,13E,17Z-Pentaenoate [extracellular] + ADP [cytoplasm] + H+ [cytoplasm] + Orthophosphate [cytoplasm]. Transport of 15(S)-HEPE, Active Transport, no gene assigned. Energy required for efflux of long chain fatty acids. We surmised that E. coli already possesses the ability to secrete FFA via native drug efflux pumps or other transport machinery and sought to identify the genes responsible in this study such that they could be overexpressed to allow improved production of FFA.
- 15(S)-(15R)-15-Hydroxyeicosa-5Z,8Z,11Z,13E,17Z-Pentaenoate [extracellular] → 15(S)-(15R)-15-Hydroxyeicosa-5Z,8Z,11Z,13E,17Z-Pentaenoate [cytoplasm]. Transport of 15(S)-HEPE, Diffusion, no gene assigned.
- 14,15-Dihete [cytoplasm] + ATP [cytoplasm] + H2O [cytoplasm] → 14,15-Dihete [extracellular] + ADP [cytoplasm] + H+ [cytoplasm] + Orthophosphate [cytoplasm]. Transport of 14, 15-DIHETE, Active Transport, no gene assigned. Energy required for efflux of long chain fatty acids. We surmised that E. coli already possesses the ability to secrete FFA via native drug efflux pumps or other transport machinery and sought to identify the genes responsible in this study such that they could be overexpressed to allow improved production of FFA.
- 14,15-Dihete [extracellular] → 14,15-Dihete [cytoplasm]. Transport of 14, 15-DIHETE, Diffusion, no gene assigned.
- Creatine [extracellular] + 2 Sodium [extracellular] ⇌ Creatine [cytoplasm] + 2 Sodium [cytoplasm]. CREATt4 LPAREN 2 RPAREN r, encoded by SLC6A8 or SLC6A10P.
- Creatine [cytoplasm] ⇌ Creatine [extracellular]. Neurotransmitter:Sodium Symporter (NSS) TCDB:2.A.22.3.4, encoded by SLC6A8.
- D-Glucosyl-N-Acylsphingosine [Golgi] → D-Glucosyl-N-Acylsphingosine [extracellular]. Vesicle Transport of Glucosylceramide from Golgi to Extracellular, no gene assigned.
- ATP [Golgi] + D-Glucosyl-N-Acylsphingosine [extracellular] + H2O [Golgi] → ADP [Golgi] + D-Glucosyl-N-Acylsphingosine [Golgi] + H+ [Golgi] + Orthophosphate [Golgi]. Endocytosis of Glucosylceramide, no gene assigned.
- ATP [lysosome] + D-Glucosyl-N-Acylsphingosine [extracellular] + H2O [lysosome] → ADP [lysosome] + D-Glucosyl-N-Acylsphingosine [lysosome] + H+ [lysosome] + Orthophosphate [lysosome]. Endocytosis of Glucosylceramide, no gene assigned.
- Glycylproline [extracellular] + H+ [extracellular] → Glycylproline [cytoplasm] + H+ [cytoplasm]. Transport of Glycylproline by the apical PEPT1 amino acid transporters across the brush border cells of the enterocytes of the intestine and renal cells, encoded by SLC15A1. PMID 10330047. PEPT1 appears to transport all di- and tri- peptides across the brush border of the intestinal cells (Sareen S. Gropper, Jack L. Smith, James L. Groff (2009) Advanced nutrition and human metabolism, Wadsworth cengage learning, 5th edition, page 193). PEPT1 is expressed highly in intestinal cells where as PEPT2 is localized to renal cells (PMID: 10330047).
- Glycylproline [cytoplasm] ⇌ Glycylproline [extracellular]. Transport of Glycylproline, no gene assigned. curation of Harvey. Addition of new rxns to Recon for enabling accurate whole-body physiology. Genes/proteins for the metabolic reactions occurance in the respective organ come from Human proteome data by Kim et al. Corresponding metabolites needed to be mentioned with transport reactions.
- Palmitoleoyl-Carnitine [cytoplasm] + Sodium [cytoplasm] → Palmitoleoyl-Carnitine [extracellular] + Sodium [extracellular]. Transport of Palmitoleoyl-Carnitine, encoded by SLC22A5.
- Palmitoleoyl-Carnitine [extracellular] ⇌ Palmitoleoyl-Carnitine [cytoplasm]. Transport of Palmitoleoyl-Carnitine, no gene assigned. Added during debugging the metabolomic data sets, to enable their uptake by kidney only, and not other organs.
- Trans-Hexadec-2-Enoyl Carnitine [cytoplasm] ⇌ Trans-Hexadec-2-Enoyl Carnitine [extracellular]. Passive Diffusion into Extracellular Space, no gene assigned. possible for acylcarnitine in various tissues
- Trans-Hexadec-2-Enoyl Carnitine [extracellular] + Sodium [extracellular] → Trans-Hexadec-2-Enoyl Carnitine [cytoplasm] + Sodium [cytoplasm]. Uptake via Octn2 Transporter into Extracellular Space, encoded by SLC22A5 or SLC1A5. evidenced for carnitine and acetyl carnitine. evidenced in mouse colon, for carnitine, propionylcarnitine and acetylcarnitine
- ATP [cytoplasm] + H2O [cytoplasm] + Phosphatidylethanolamine [cytoplasm] → ADP [cytoplasm] + H+ [cytoplasm] + Phosphatidylethanolamine [extracellular] + Orthophosphate [cytoplasm]. HMR 0469, no gene assigned.
- ATP [cytoplasm] + H2O [cytoplasm] + Phosphatidylethanolamine [extracellular] → ADP [cytoplasm] + H+ [cytoplasm] + Phosphatidylethanolamine [cytoplasm] + Orthophosphate [cytoplasm]. Phosphatidylethanolamine flippase (EC 3.6.3.1), encoded by ATP8A1 or ATP10A or ABCB4. PMID 10856717. See PMID: 10856717 - flippase activity NJ
- Phosphatidylethanolamine [extracellular] ⇌ Phosphatidylethanolamine [cytoplasm]. Phosphatidylethanolamine Transport, no gene assigned.
- Guanidine [cytoplasm] ⇌ Guanidine [extracellular]. HMR 9581, encoded by SLC22A3 or SLC22A1.
- Guanidine [extracellular] + H+ [extracellular] → Guanidine [cytoplasm] + H+ [cytoplasm]. HMR 9582, encoded by SLC47A1 or SLC47A2.
- Metformin [cytoplasm] ⇌ Metformin [extracellular]. HMR 9583, encoded by SLC22A2 or SLC22A1.
- Metformin [extracellular] + H+ [extracellular] → Metformin [cytoplasm] + H+ [cytoplasm]. HMR 9584, encoded by SLC47A1 or SLC47A2.
- H+ [extracellular] + Leucylleucine [extracellular] → H+ [cytoplasm] + Leucylleucine [cytoplasm]. Transport of Leucylleucine by the apical PEPT1 amino acid transporters across the brush border cells of the enterocytes of the intestine and renal cells, encoded by SLC15A1. PMID 10330047. PEPT1 appears to transport all di- and tri- peptides across the brush border of the intestinal cells (Sareen S. Gropper, Jack L. Smith, James L. Groff (2009) Advanced nutrition and human metabolism, Wadsworth cengage learning, 5th edition, page 193). PEPT1 is expressed highly in intestinal cells where as PEPT2 is localized to renal cells (PMID: 10330047).
- Leucylleucine [cytoplasm] ⇌ Leucylleucine [extracellular]. Transport of Leucylleucine, Reversible, no gene assigned. curation of Harvey. Addition of new rxns to Recon for enabling accurate whole-body physiology. Genes/proteins for the metabolic reactions occurance in the respective organ come from Human proteome data by Kim et al. Corresponding metabolites needed to be mentioned with transport reactions.
- 6Z,9Z-Octadecadienoylcarnitine [cytoplasm] + Sodium [cytoplasm] → 6Z,9Z-Octadecadienoylcarnitine [extracellular] + Sodium [extracellular]. Transport of 6Z,9Z-Octadecadienoylcarnitine, encoded by SLC22A5.
- 6Z,9Z-Octadecadienoylcarnitine [extracellular] ⇌ 6Z,9Z-Octadecadienoylcarnitine [cytoplasm]. Transport of 6Z,9Z-Octadecadienoylcarnitine, no gene assigned. Added during debugging the metabolomic data sets, to enable their uptake by kidney only, and not other organs.
- Metanephrine [extracellular] ⇌ Metanephrine [cytoplasm]. Transport of Metanephrine, no gene assigned. curation of Harvey. Addition of new rxns to Recon for enabling accurate whole-body physiology. Genes/proteins for the metabolic reactions occurance in the respective organ come from Human proteome data by Kim et al. Corresponding metabolites needed to be mentioned with transport reactions.
- ATP [cytoplasm] + H2O [cytoplasm] + Metanephrine [cytoplasm] → ADP [cytoplasm] + H+ [cytoplasm] + Metanephrine [extracellular] + Orthophosphate [cytoplasm]. Metanephrine secretion via secretory vesicle (ATP driven) (EC 1.1.1.37), no gene assigned. metanephrine vesicular, ATP dependent transport - no strict evidence for this mode, added by analogy to adrnl vesicular transport reaction (both catechols that must be secreted out of the cell). NJ
- ATP [cytoplasm] + H2O [cytoplasm] + 5,10-Methylenetetrahydrofolate [cytoplasm] → ADP [cytoplasm] + H+ [cytoplasm] + 5,10-Methylenetetrahydrofolate [extracellular] + Orthophosphate [cytoplasm]. Transport by ABCa11 into Extracellular Space, encoded by ABCC11 or ABCC1 or ABCC2 or ABCB4 or ABCC4 or ABCC5 or ABCG2. added folate transporter
- 5,10-Methylenetetrahydrofolate [extracellular] → 5,10-Methylenetetrahydrofolate [cytoplasm]. Transport by Folr into Extracellular Space (EC 3.6.3.44), encoded by FOLR1 or FOLR2 or FOLR3. added folate transporter

Subsystem: Transport, extracellular